A KEGG organism pathway
Organism: Bacillus sp. PM8313 (Prokaryotes > Bacteria > Bacilli > Caryophanales)
The steps and any description are KEGG's general ones. This genome's genes are matched to them by orthology.
Only part of this genome's gene assignments is listed here.

Reactions:
- N-Acetyl-alpha-D-glucosamine 1-phosphate => UDP-N-acetyl-alpha-D-glucosamine. UTP + N-Acetyl-alpha-D-glucosamine 1-phosphate <=> Diphosphate + UDP-N-acetyl-alpha-D-glucosamine (R00416, EC 2.7.7.23). Catalysed by bifunctional UDP-N-acetylglucosamine pyrophosphorylase / glucosamine-1-phosphate N-acetyltransferase: glmU (K9N56_00330).

The pathway described above: O-Antigen nucleotide sugar biosynthesis - Bacillus sp. PM8313
KEGG pathway bapm00541
Class: Metabolism > Glycan biosynthesis and metabolism
